1196189.3 (emmamglass/PATHGENN): Nitrotoluene degradation
Organism: Listeria monocytogenes serotype 1/2a str. 10-1046
3 reactions and 1 gene.
The model file names no subsystems; reactions are grouped by the subsystem or pathway that their identifiers have in BiGG, VMH, KEGG or MetaCyc, so a group may be only a fragment of its pathway.
Identifiers like bbro:BAU06_06350 are KEGG genes, often of other species, which seem to stand in for this genome's matching genes.

- Trinitrotoluene + 2 NADPH + 2 H+ <=> 4-Hydroxylamino-2,6-dinitrotoluene + H2O + 2 NADP in the cytosol. rxn07804 (EC 1.-.-.-), encoded by bbro:BAU06_06350.
- 2 NADH + 2 H+ + Trinitrotoluene <=> H2O + 2 NAD + 4-Hydroxylamino-2,6-dinitrotoluene in the cytosol. rxn07807 (EC 1.-.-.-), encoded by bbro:BAU06_06350.
- 2 NADH + 2 H+ + Trinitrotoluene <=> 2-Hydroxylamino-4,6-dinitrotoluene + H2O + 2 NAD in the cytosol. rxn07832 (EC 1.-.-.-), encoded by bbro:BAU06_06350.